# Cardiolipin Biosynthesis CL(18:1(11Z)/20:3(8Z,11Z,14Z)/20:4(5Z,8Z,11Z,14Z)/20:5(5Z,8Z,11Z,14Z,17Z)) (SMP0085238, PW086256)

Organism: Caenorhabditis elegans
Category: Metabolic

## Summary
Cardiolipin (CL) is an important component of the inner mitochondrial membrane where it constitutes about 20% of the total lipid composition. It is essential for the optimal function of numerous enzymes that are involved in mitochondrial energy metabolism (Wikipedia). Cardiolipin biosynthesis occurs mainly in the mitochondria, but there also exists an alternative synthesis route for CDP-diacylglycerol that takes place in the endoplasmic reticulum. This second route may supplement this pathway. All membrane-localized enzymes are coloured dark green in the image. First, dihydroxyacetone phosphate (or glycerone phosphate) from glycolysis is used by the cytosolic enzyme glycerol-3-phosphate dehydrogenase [NAD(+)] to synthesize sn-glycerol 3-phosphate. Second, the mitochondrial outer membrane enzyme glycerol-3-phosphate acyltransferase esterifies an acyl-group to the sn-1 position of sn-glycerol 3-phosphate to form 1-acyl-sn-glycerol 3-phosphate (lysophosphatidic acid or LPA). Third, the enzyme 1-acyl-sn-glycerol-3-phosphate acyltransferase converts LPA into phosphatidic acid (PA or 1,2-diacyl-sn-glycerol 3-phosphate) by esterifying an acyl-group to the sn-2 position of the glycerol backbone. PA is then transferred to the inner mitochondrial membrane to continue cardiolipin synthesis. Fourth, magnesium-dependent phosphatidate cytidylyltransferase catalyzes the conversion of PA into CDP-diacylglycerol. Fifth, CDP-diacylglycerol--glycerol-3-phosphate 3-phosphatidyltransferase synthesizes phosphatidylglycerophosphate (PGP). Sixth, phosphatidylglycerophosphatase and protein-tyrosine phosphatase dephosphorylates PGP to form phosphatidylglycerol (PG). Last, cardiolipin synthase catalyzes the synthesis of cardiolipin by transferring a phosphatidyl group from a second CDP-diacylglycerol to PG.

## Reactions
1. NADH + Dihydroxyacetone phosphate + Hydrogen Ion => NAD + Glycerol 3-phosphate; enzyme: Glycerol-3-phosphate dehydrogenase [NAD(+)], cytoplasmic (gpdh-2)
2. Glycerol 3-phosphate + cis-Vaccenoyl-CoA => Coenzyme A + LPA(18:1(11Z)/0:0); enzyme: Probable glycerol-3-phosphate acyltransferase, mitochondrial (acl-6)
3. Dihomo-gamma-Linolenoyl-CoA + LPA(18:1(11Z)/0:0) => Coenzyme A + PA(18:1(11Z)/20:3(8Z,11Z,14Z)); enzyme: Putative 1-acyl-sn-glycerol-3-phosphate acyltransferase acl-1 (acl-1)
4. Transport: PA(18:1(11Z)/20:3(8Z,11Z,14Z)) [Mitochondrial Outer Membrane] => PA(18:1(11Z)/20:3(8Z,11Z,14Z)) [Mitochondrial Inner Membrane]
5. Cytidine triphosphate + PA(18:1(11Z)/20:3(8Z,11Z,14Z)) => CDP-DG(18:1(11Z)/20:3(8Z,11Z,14Z)) + Pyrophosphate; enzyme: Phosphatidate cytidylyltransferase (cdgs-1); EC 2.7.7.41
6. CDP-DG(18:1(11Z)/20:3(8Z,11Z,14Z)) + Glycerol 3-phosphate => Cytidine monophosphate + PGP(18:1(11Z)/20:3(8Z,11Z,14Z)); enzyme: CDP-diacylglycerol--glycerol-3-phosphate 3-phosphatidyltransferase (pgs-1); EC 2.7.8.5
7. Water + PGP(18:1(11Z)/20:3(8Z,11Z,14Z)) => PG(18:1(11Z)/20:3(8Z,11Z,14Z)) + Phosphate; enzyme: Uncharacterized protein (F13D11.3)
8. PG(18:1(11Z)/20:3(8Z,11Z,14Z)) + CDP-DG(20:4(5Z,8Z,11Z,14Z)/20:5(5Z,8Z,11Z,14Z,17Z)) => Cytidine monophosphate + CL(18:1(11Z)/20:3(8Z,11Z,14Z)/20:4(5Z,8Z,11Z,14Z)/20:5(5Z,8Z,11Z,14Z,17Z)); enzyme: Probable cardiolipin synthase (CMP-forming) (crls-1)

## Linked pathways
Glycolysis via Dihydroxyacetone phosphate

## Proteins
Probable glycerol-3-phosphate dehydrogenase 2 (gpdh-2, P34517); Probable cardiolipin synthase (CMP-forming) (crls-1, O01916); Uncharacterized protein (F13D11.3, Q19388); CDP-diacylglycerol--glycerol-3-phosphate 3-phosphatidyltransferase (pgs-1, Q9BL79); Phosphatidate cytidylyltransferase (cdgs-1, P53439); Putative 1-acyl-sn-glycerol-3-phosphate acyltransferase acl-1 (acl-1, Q93841); Probable glycerol-3-phosphate acyltransferase, mitochondrial (acl-6, Q22949)

## Metabolites
CDP-DG(18:1(11Z)/20:3(8Z,11Z,14Z)); CDP-DG(20:4(5Z,8Z,11Z,14Z)/20:5(5Z,8Z,11Z,14Z,17Z)); CL(18:1(11Z)/20:3(8Z,11Z,14Z)/20:4(5Z,8Z,11Z,14Z)/20:5(5Z,8Z,11Z,14Z,17Z)); Coenzyme A; Cytidine monophosphate; Cytidine triphosphate; Dihomo-gamma-Linolenoyl-CoA; Dihydroxyacetone phosphate; Glycerol 3-phosphate; Hydrogen Ion; LPA(18:1(11Z)/0:0); NAD; NADH; PA(18:1(11Z)/20:3(8Z,11Z,14Z)); PG(18:1(11Z)/20:3(8Z,11Z,14Z)); PGP(18:1(11Z)/20:3(8Z,11Z,14Z)); Phosphate; Pyrophosphate; Water; cis-Vaccenoyl-CoA